# Cardiolipin Biosynthesis CL(i-12:0/i-16:0/a-13:0/a-25:0) (SMP0052378, PW053286)

Organism: Homo sapiens
Category: Disease

## Summary
Cardiolipin (CL) is an important component of the inner mitochondrial membrane where it constitutes about 20% of the total lipid composition. It is essential for the optimal function of numerous enzymes that are involved in mitochondrial energy metabolism. (Wikipedia) Cardiolipin biosynthesis occurs mainly in the mitochondria, but there also exists an alternative synthesis route for CDP-diacylglycerol that takes place in the endoplasmic reticulum. This second route may supplement this pathway. All membrane-localized enzymes are coloured dark green in the image. First, dihydroxyacetone phosphate (or glycerone phosphate) from glycolysis is used by the cytosolic enzyme glycerol-3-phosphate dehydrogenase [NAD(+)] to synthesize sn-glycerol 3-phosphate. Second, the mitochondrial outer membrane enzyme glycerol-3-phosphate acyltransferase esterifies an acyl-group to the sn-1 position of sn-glycerol 3-phosphate to form 1-acyl-sn-glycerol 3-phosphate (lysophosphatidic acid or LPA). Third, the enzyme 1-acyl-sn-glycerol-3-phosphate acyltransferase converts LPA into phosphatidic acid (PA or 1,2-diacyl-sn-glycerol 3-phosphate) by esterifying an acyl-group to the sn-2 position of the glycerol backbone. PA is then transferred to the inner mitochondrial membrane to continue cardiolipin synthesis. Fourth, magnesium-dependent phosphatidate cytidylyltransferase catalyzes the conversion of PA into CDP-diacylglycerol. Fifth, CDP-diacylglycerol--glycerol-3-phosphate 3-phosphatidyltransferase synthesizes phosphatidylglycerophosphate (PGP). Sixth, phosphatidylglycerophosphatase and protein-tyrosine phosphatase dephosphorylates PGP to form phosphatidylglycerol (PG). Last, cardiolipin synthase catalyzes the synthesis of cardiolipin by transferring a phosphatidyl group from a second CDP-diacylglycerol to PG. It requires a divalent metal cation cofactor. Newly synthesized cardiolipins undergo remodeling, a process carried out by the enzyme tafazzin. A mutated tafazzin gene disrupts this post-synthetic remodeling and causes Barth syndrome (BTHS), an X-linked human disease (PMID: 16973164). BTHS patients seem to lack acyl specificity and consequently, many potential cardiolipin species can exist (PMID: 16226238).

## Reactions
1. NADH + Dihydroxyacetone phosphate + Hydrogen Ion => NAD + Glycerol 3-phosphate; catalysed by Glycerol-3-phosphate dehydrogenase [NAD(+)], cytoplasmic (GPD1)
2. Isododecanoyl-CoA + Glycerol 3-phosphate => Coenzyme A + LPA(i-12:0/0:0); catalysed by Glycerol-3-phosphate acyltransferase 1, mitochondrial (GPAM)
3. LPA(i-12:0/0:0) + Isohexadecanoyl-CoA => Coenzyme A + PA(i-12:0/i-16:0); catalysed by 1-acyl-sn-glycerol-3-phosphate acyltransferase epsilon (AGPAT5)
4. Cytidine triphosphate + PA(i-12:0/i-16:0) => CDP-DG(i-12:0/i-16:0) + Pyrophosphate; catalysed by Phosphatidate cytidylyltransferase 2 (CDS2); EC 2.7.7.41
5. CDP-DG(i-12:0/i-16:0) + Glycerol 3-phosphate => Cytidine monophosphate + PGP(i-12:0/i-16:0); catalysed by CDP-diacylglycerol--glycerol-3-phosphate 3-phosphatidyltransferase, mitochondrial (PGS1); EC 2.7.8.5
6. Water + PGP(i-12:0/i-16:0) => PG(i-12:0/i-16:0) + Phosphate; catalysed by Phosphatidylglycerophosphatase and protein-tyrosine phosphatase 1 (PTPMT1)
7. CDP-DG(a-13:0/a-25:0) + PG(i-12:0/i-16:0) => Cytidine monophosphate + CL(i-12:0/i-16:0/a-13:0/a-25:0); catalysed by Cardiolipin synthase (CRLS1)

## Linked pathways
Glycolysis via Dihydroxyacetone phosphate

## Proteins
Phosphatidate cytidylyltransferase 2 (CDS2, O95674); Cardiolipin synthase (CRLS1, Q9UJA2); CDP-diacylglycerol--glycerol-3-phosphate 3-phosphatidyltransferase, mitochondrial (PGS1, Q32NB8); Glycerol-3-phosphate acyltransferase 1, mitochondrial (GPAM, Q9HCL2); Glycerol-3-phosphate dehydrogenase [NAD(+)], cytoplasmic (GPD1, P21695); Phosphatidylglycerophosphatase and protein-tyrosine phosphatase 1 (PTPMT1, Q8WUK0); 1-acyl-sn-glycerol-3-phosphate acyltransferase epsilon (AGPAT5, Q9NUQ2)

## Metabolites
CDP-DG(a-13:0/a-25:0); CDP-DG(i-12:0/i-16:0); CL(i-12:0/i-16:0/a-13:0/a-25:0); Coenzyme A; Cytidine monophosphate; Cytidine triphosphate; Dihydroxyacetone phosphate; Glycerol 3-phosphate; Hydrogen Ion; Isododecanoyl-CoA; Isohexadecanoyl-CoA; LPA(i-12:0/0:0); NAD; NADH; PA(i-12:0/i-16:0); PG(i-12:0/i-16:0); PGP(i-12:0/i-16:0); Phosphate; Pyrophosphate; Water

## References
PMID 16678169, PMID 21173190, PMID 22409430, PMID 18238778, PMID 16460752, PMID 24549054, PMID 7772607, PMID 14702039, PMID 17974005